Porphyrin and chlorophyll metabolism in Lactobacillus delbrueckii subsp. bulgaricus ND02
Subsystem of Lactobacillus delbrueckii subsp. bulgaricus ND02 (Tjmoutinho/Lactobacillus), a genome-scale metabolic model of Lactobacillus delbrueckii subsp. bulgaricus ND02. It holds 16 reactions and 2 genes.
The model file names no subsystems; reactions are grouped by the subsystem or pathway that their identifiers have in BiGG, VMH, KEGG or MetaCyc, so a group may be only a fragment of its pathway.

- 2 H2O + 2 ATP + 2 L-Glutamine + Cobyrinate ⇌ 2 ADP + 2 Phosphate + 2 L-Glutamate + 2 H+ + Cob(II)yrinate diamide in the cytosol. cobyrinate:L-glutamine amido-ligase (ADP-forming) (EC 6.3.5.11), encoded by 767455_._3_._peg_._198.
- ATP + L-Glutamate + tRNA-Glu → PPi + AMP + H+ + L-Glutamyl-tRNA-Glu in the cytosol. L-Glutamate:tRNA(Glu) ligase (AMP-forming) (EC 6.1.1.17, 6.1.1.24), encoded by 767455_._3_._peg_._1602.
- ATP + H+ + Cobinamide → Triphosphate + Adenosyl cobinamide in the cytosol. ATP:cobinamide Cobeta-adenosyltransferase (EC 2.5.1.17), no gene assigned.
- GTP + Adenosyl cobinamide → GDP + H+ + Adenosyl cobinamide phosphate in the cytosol. rxn04413 (EC 2.7.1.156), no gene assigned.
- GTP + Adenosyl cobinamide phosphate → PPi + H+ + Adenosylcobinamide-GDP in the cytosol. Adenosyl cobinamide phosphate guanyltransferase (EC 2.7.7.62), no gene assigned.
- alpha-Ribazole + Adenosylcobinamide-GDP → H+ + GMP + Calomide in the cytosol. Adenosylcobalamin 5'-phosphate synthase (EC 2.7.8.26), no gene assigned.
- Heme + 2 H+ → Protoporphyrin + Fe2+ in the cytosol. protoheme ferro-lyase (protoporphyrin-forming) (EC 4.99.1.1), no gene assigned.
- 6 H2O + 2 Protoporphyrin → 3 O2 + 2 ProtoporphyrinogenIX in the cytosol. Protoporphyrinogen-IX:oxygen oxidoreductase (EC 1.3.3.4), no gene assigned.
- 2 H2O + 2 CO2 + ProtoporphyrinogenIX → O2 + 2 H+ + CoproporphyrinogenIII in the cytosol. Coproporphyrinogen:oxygen oxidoreductase(decarboxylating) (EC 1.3.3.3), no gene assigned.
- 4 CO2 + CoproporphyrinogenIII → 4 H+ + UroporphyrinogenIII in the cytosol. Uroporphyrinogen-III carboxy-lyase (EC 4.1.1.37), no gene assigned.
- 2 S-Adenosyl-L-methionine + UroporphyrinogenIII → 2 S-Adenosyl-homocysteine + H+ + Precorrin 2 in the cytosol. S-Adenosyl-L-methionine:uroporphyrin-III C-methyltransferase (EC 2.1.1.107), no gene assigned.
- NAD + Precorrin 2 → NADH + 2 H+ + Sirohydrochlorin in the cytosol. S-Adenosyl-L-methionine:uroporphyrin-III C-methyltransferase (EC 1.3.1.76), no gene assigned.
- Sirohydrochlorin + Fe2+ → 2 H+ + Siroheme in the cytosol. S-Adenosyl-L-methionine:uroporphyrin-III C-methyltransferase (EC 4.99.1.4), no gene assigned.
- Nicotinate ribonucleotide + Dimethylbenzimidazole → H+ + Niacin + alpha-Ribazole 5'-phosphate in the cytosol. Nicotinate-nucleotide:dimethylbenzimidazole phospho-D-ribosyltransferase (EC 2.4.2.21), no gene assigned.
- H2O + alpha-Ribazole 5'-phosphate → Phosphate + alpha-Ribazole in the cytosol. alpha-ribazole 5-phosphate phosphatase (EC 3.1.3.73), no gene assigned.
- 2 H2O + 4 fe3 → O2 + 4 H+ + 4 Fe2+ in the cytosol. Fe(II):oxygen oxidoreductase (EC 1.16.3.1), no gene assigned.

Genes: 767455_._3_._peg_._1602, 767455_._3_._peg_._198